Gut microbiome atlas model msp_0698: Reactions with no subsystem (part 3 of 3)
Organism: Faecalitalea cylindroides (metagenomic species pangenome msp_0698)
452 reactions.

307. diacylglycerol kinase (n-C18:0) (rxn08299), EC 2.7.1.107
   ATP + 1,2-Diacyl-sn-glycerol dioctadecanoyl -> ADP + 1,2-dioctadecanoyl-sn-glycerol 3-phosphate  (cytosol)

308. diacylglycerol kinase (n-C18:1) (rxn08300), EC 2.7.1.107
   ATP + 1,2-Diacyl-sn-glycerol dioctadec-11-enoyl -> ADP + 1,2-dioctadec-11-enoyl-sn-glycerol 3-phosphate  (cytosol)

309. enoyl-[acyl-carrier-protein] reductase (NADH) (n-C12:1) (rxn08386), EC 1.3.1.9
   NADH + H+ + trans-3-cis-5-dodecenoyl-[acyl-carrier protein] -> NAD + cis-dodec-5-enoyl-[acyl-carrier protein]  (cytosol)

310. enoyl-[acyl-carrier-protein] reductase (NADH) (n-C14:1) (rxn08390), EC 1.3.1.9
   NADH + H+ + trans-3-cis-7-myristoleoyl-[acyl-carrier protein] -> NAD + Tetradecenoyl-ACP  (cytosol)

311. enoyl-[acyl-carrier-protein] reductase (NADH) (n-C16:1) (rxn08394), EC 1.3.1.9
   NADH + H+ + trans-3-cis-9-palmitoleoyl-[acyl-carrier protein] -> NAD + Hexadecenoyl-ACP  (cytosol)

312. enoyl-[acyl-carrier-protein] reductase (NADH) (n-C18:0) (rxn08396), EC 1.3.1.9
   NADH + H+ + trans-octadec-2-enoyl-[acyl-carrier protein] -> NAD + Octadecanoyl-ACP  (cytosol)

313. enoyl-[acyl-carrier-protein] reductase (NADH) (n-C18:1) (rxn08398), EC 1.3.1.9
   NADH + H+ + trans-3-cis-11-vacceoyl-[acyl-carrier protein] -> NAD + Octadecenoyl-ACP  (cytosol)

314. 3-hydroxyacyl-CoA dehydratase (3-hydroxyoctadecanoyl-CoA) (rxn08413), EC 4.2.1.17
   H2O + (2E)-Octadecenoyl-CoA -> (S)-3-Hydroxyoctadecanoyl-CoA  (cytosol)

315. fatty-acid-CoA ligase (decanoate transport via vectoral Co-A coupling) (rxn08448), EC 6.2.1.3
   ATP + CoA + H+ + Decanoate -> PPi + AMP + Decanoyl-CoA  (cytosol)

316. fatty-acid-CoA ligase (hexanoate transport via vectoral Co-A coupling) (rxn08456), EC 6.2.1.3
   ATP + CoA + H+ + Hexanoate -> PPi + AMP + Hexanoyl-CoA  (cytosol)

317. fatty-acid-CoA ligase (octanoate transport via vectoral Co-A coupling) (rxn08457), EC 6.2.1.3
   ATP + CoA + H+ + octanoate -> PPi + AMP + Octanoyl-CoA  (cytosol)

318. Glycerophosphodiester phosphodiesterase (Glycerophosphoserine) (rxn08668), EC 3.1.4.46
   H2O + Glycerophosphoserine -> L-Serine + Glycerol-3-phosphate  (cytosol)

319. Lysophospholipase L1 (2-acylglycerophosphoethanolamine, n-C12:0) (periplasm) (rxn08803), EC 3.1.1.5
   H2O + 1-Acyl-sn-glycero-3-phosphoethanolamine dodecanoyl -> H+ + Glycerophosphoethanolamine + ddca  (cytosol)

320. Lysophospholipase L1 (2-acylglycerophosphoethanolamine, n-C14:0) (periplasm) (rxn08804), EC 3.1.1.5
   H2O + 1-Acyl-sn-glycero-3-phosphoethanolamine tetradecanoyl -> H+ + Glycerophosphoethanolamine + Myristic acid  (cytosol)

321. Lysophospholipase L1 (2-acylglycerophosphoethanolamine, n-C14:1) (periplasm) (rxn08805), EC 3.1.1.5
   H2O + 1-Acyl-sn-glycero-3-phosphoethanolamine tetradec-7-enoyl -> H+ + Glycerophosphoethanolamine + tetradecenoate  (cytosol)

322. Lysophospholipase L1 (2-acylglycerophosphoethanolamine, n-C16:0) (periplasm) (rxn08806), EC 3.1.1.5
   H2O + 1-Acyl-sn-glycero-3-phosphoethanolamine hexadecanoyl -> H+ + Palmitate + Glycerophosphoethanolamine  (cytosol)

323. Lysophospholipase L1 (2-acylglycerophosphoethanolamine, n-C16:1) (periplasm) (rxn08807), EC 3.1.1.5
   H2O + 1-Acyl-sn-glycero-3-phosphoethanolamine hexadec-9-enoyl -> H+ + Glycerophosphoethanolamine + hexadecenoate  (cytosol)

324. Lysophospholipase L1 (2-acylglycerophosphoethanolamine, n-C18:0) (periplasm) (rxn08808), EC 3.1.1.5
   H2O + H+ + L-2-Lysophosphatidylethanolamine -> Glycerophosphoethanolamine + ocdca  (cytosol)

325. Lysophospholipase L1 (2-acylglycerophosphoethanolamine, n-C18:1) (periplasm) (rxn08809), EC 3.1.1.5
   H2O + L-2-Lysophosphatidylethanolamine -> H+ + Glycerophosphoethanolamine + octadecenoate  (cytosol)

326. Lysophospholipase L1 (2-acylglycerophosphoglycerol, n-C12:0) (periplasm) (rxn08810), EC 3.1.1.5
   H2O + 1-Acyl-sn-glycero-3-phosphoglycerol dodecanoyl -> H+ + ddca + Glycerophosphoglycerol  (cytosol)

327. Glycerophosphodiester phosphodiesterase (Glycerophosphoglycerol) (rxn08669), EC 3.1.4.46
   H2O + Glycerophosphoglycerol -> Glycerol-3-phosphate + Glycerol  (cytosol)

328. Lysophospholipase L1 (2-acylglycerophosphoglycerol, n-C14:0) (periplasm) (rxn08811), EC 3.1.1.5
   H2O + 1-Acyl-sn-glycero-3-phosphoglycerol tetradecanoyl -> H+ + Glycerophosphoglycerol + Myristic acid  (cytosol)

329. Lysophospholipase L1 (2-acylglycerophosphoglycerol, n-C14:1) (periplasm) (rxn08812), EC 3.1.1.5
   H2O + 1-Acyl-sn-glycero-3-phosphoglycerol tetradec-7-enoyl -> H+ + Glycerophosphoglycerol + tetradecenoate  (cytosol)

330. Lysophospholipase L1 (2-acylglycerophosphoglycerol, n-C16:0) (periplasm) (rxn08813), EC 3.1.1.5
   H2O + 1-Acyl-sn-glycero-3-phosphoglycerol hexadecanoyl -> H+ + Palmitate + Glycerophosphoglycerol  (cytosol)

331. Lysophospholipase L1 (2-acylglycerophosphoglycerol, n-C16:1) (periplasm) (rxn08814), EC 3.1.1.5
   H2O + 1-Acyl-sn-glycero-3-phosphoglycerol hexadec-9-enoyl -> H+ + Glycerophosphoglycerol + hexadecenoate  (cytosol)

332. Lysophospholipase L1 (2-acylglycerophosphoglycerol, n-C18:0) (periplasm) (rxn08815), EC 3.1.1.5
   H2O + 1-Acyl-sn-glycero-3-phosphoglycerol octadecanoyl -> H+ + ocdca + Glycerophosphoglycerol  (cytosol)

333. Lysophospholipase L1 (2-acylglycerophosphoglycerol, n-C18:1) (periplasm) (rxn08816), EC 3.1.1.5
   H2O + 1-Acyl-sn-glycero-3-phosphoglycerol octadec-11-enoyl -> H+ + Glycerophosphoglycerol + octadecenoate  (cytosol)

334. Lysophospholipase L2 (2-acylglycerophosphotidate, n-C12:0) (rxn08817), EC 3.1.1.5
   H2O + 2-dodecanoyl-sn-glycerol 3-phosphate -> H+ + Glycerol-3-phosphate + ddca  (cytosol)

335. Lysophospholipase L2 (2-acylglycerophosphotidate, n-C14:0) (rxn08818), EC 3.1.1.5
   H2O + 2-tetradecanoyl-sn-glycerol 3-phosphate -> H+ + Glycerol-3-phosphate + Myristic acid  (cytosol)

336. Lysophospholipase L2 (2-acylglycerophosphotidate, n-C14:1) (rxn08819), EC 3.1.1.5
   H2O + 2-tetradec-7-enoyl-sn-glycerol 3-phosphate -> H+ + Glycerol-3-phosphate + tetradecenoate  (cytosol)

337. Lysophospholipase L2 (2-acylglycerophosphotidate, n-C16:0) (rxn08820), EC 3.1.1.5
   H2O + 2-hexadecanoyl-sn-glycerol 3-phosphate -> H+ + Glycerol-3-phosphate + Palmitate  (cytosol)

338. Lysophospholipase L2 (2-acylglycerophosphotidate, n-C16:1) (rxn08821), EC 3.1.1.5
   H2O + 2-hexadec-9-enoyl-sn-glycerol 3-phosphate -> H+ + Glycerol-3-phosphate + hexadecenoate  (cytosol)

339. Lysophospholipase L2 (2-acylglycerophosphotidate, n-C18:0) (rxn08822), EC 3.1.1.5
   H2O + 2-octadecanoyl-sn-glycerol 3-phosphate -> H+ + Glycerol-3-phosphate + ocdca  (cytosol)

340. Lysophospholipase L2 (2-acylglycerophosphotidate, n-C18:1) (rxn08823), EC 3.1.1.5
   H2O + 2-octadec-11-enoyl-sn-glycerol 3-phosphate -> H+ + Glycerol-3-phosphate + octadecenoate  (cytosol)

341. Lysophospholipase L2 (2-acylglycerophosphoethanolamine, n-C12:0) (rxn08838), EC 3.1.1.5
   H2O + 2-Acyl-sn-glycero-3-phosphoethanolamine dodecanoyl -> H+ + Glycerophosphoethanolamine + ddca  (cytosol)

342. Lysophospholipase L2 (2-acylglycerophosphoethanolamine, n-C14:0) (rxn08839), EC 3.1.1.5
   H2O + 2-Acyl-sn-glycero-3-phosphoethanolamine tetradecanoyl -> H+ + Glycerophosphoethanolamine + Myristic acid  (cytosol)

343. Lysophospholipase L2 (2-acylglycerophosphoethanolamine, n-C14:1) (rxn08840), EC 3.1.1.5
   H2O + 2-Acyl-sn-glycero-3-phosphoethanolamine tetradec-7-enoyl -> H+ + Glycerophosphoethanolamine + tetradecenoate  (cytosol)

344. Lysophospholipase L2 (2-acylglycerophosphoethanolamine, n-C16:0) (rxn08841), EC 3.1.1.5
   H2O + 2-Acyl-sn-glycero-3-phosphoethanolamine (n-C16:0) -> H+ + Palmitate + Glycerophosphoethanolamine  (cytosol)

345. Lysophospholipase L2 (2-acylglycerophosphoethanolamine, n-C16:1) (rxn08842), EC 3.1.1.5
   H2O + 2-Acyl-sn-glycero-3-phosphoethanolamine hexadec-9-enoyl -> H+ + Glycerophosphoethanolamine + hexadecenoate  (cytosol)

346. Lysophospholipase L2 (2-acylglycerophosphoethanolamine, n-C18:0) (rxn08843), EC 3.1.1.5
   H2O + 2-Acyl-sn-glycero-3-phosphoethanolamine (n-C18:0) -> H+ + Glycerophosphoethanolamine + ocdca  (cytosol)

347. Lysophospholipase L2 (2-acylglycerophosphoethanolamine, n-C18:1) (rxn08844), EC 3.1.1.5
   H2O + 2-Acyl-sn-glycero-3-phosphoethanolamine octadec-11-enoyl -> H+ + Glycerophosphoethanolamine + octadecenoate  (cytosol)

348. Lysophospholipase L2 (2-acylglycerophosphoglycerol, n-C12:0) (rxn08845), EC 3.1.1.5
   H2O + 2-Acyl-sn-glycero-3-phosphoglycerol dodecanoyl -> H+ + ddca + Glycerophosphoglycerol  (cytosol)

349. Lysophospholipase L2 (2-acylglycerophosphoglycerol, n-C14:0) (rxn08846), EC 3.1.1.5
   H2O + 2-Acyl-sn-glycero-3-phosphoglycerol tetradecanoyl -> H+ + Glycerophosphoglycerol + Myristic acid  (cytosol)

350. Lysophospholipase L2 (2-acylglycerophosphoglycerol, n-C14:1) (rxn08847), EC 3.1.1.5
   H2O + 2-Acyl-sn-glycero-3-phosphoglycerol tetradec-7-enoyl -> H+ + Glycerophosphoglycerol + tetradecenoate  (cytosol)

351. Lysophospholipase L2 (2-acylglycerophosphoglycerol, n-C16:0) (rxn08848), EC 3.1.1.5
   H2O + 2-Acyl-sn-glycero-3-phosphoglycerol hexadecanoyl -> H+ + Palmitate + Glycerophosphoglycerol  (cytosol)

352. Lysophospholipase L2 (2-acylglycerophosphoglycerol, n-C16:1) (rxn08849), EC 3.1.1.5
   H2O + 2-Acyl-sn-glycero-3-phosphoglycerol hexadec-9-enoyl -> H+ + Glycerophosphoglycerol + hexadecenoate  (cytosol)

353. Lysophospholipase L2 (2-acylglycerophosphoglycerol, n-C18:0) (rxn08850), EC 3.1.1.5
   H2O + 2-Acyl-sn-glycero-3-phosphoglycerol octadecanoyl -> H+ + ocdca + Glycerophosphoglycerol  (cytosol)

354. Lysophospholipase L2 (2-acylglycerophosphoglycerol, n-C18:1) (rxn08851), EC 3.1.1.5
   H2O + 2-Acyl-sn-glycero-3-phosphoglycerol octadec-11-enoyl -> H+ + Glycerophosphoglycerol + octadecenoate  (cytosol)

355. murein L,D-carboxypeptidase (murein5px4p) (periplasm) (rxn08926), EC 3.4.17.13
   H2O + two disacharide linked murein units, pentapeptide crosslinked tetrapeptide (A2pm->D-ala) (middle of chain) <-> Ala-Ala + two disacharide linked murein units, tripeptide crosslinked tetrapeptide (A2pm->D-ala) (middle of chain)  (cytosol)

356. murein L,D-carboxypeptidase (murein5p5p) (periplasm) (rxn08928), EC 3.4.17.13
   H2O + two linked disacharide pentapeptide murein units (uncrosslinked, middle of chain) <-> Ala-Ala + two linked disacharide pentapeptide and tripeptide murein units (uncrosslinked, middle of chain)  (cytosol)

357. murein L,D-carboxypeptidase (murein5px3p) (periplasm) (rxn08930), EC 3.4.17.13
   H2O + two disacharide linked murein units, pentapeptide corsslinked tripeptide (A2pm->A2pm) (middle of chain) <-> Ala-Ala + two disacharide linked murein units, tripeptide crosslinked tripeptide (A2pm->A2pm) (middle of chain)  (cytosol)

358. 5'-nucleotidase (dIMP) (rxn09010), EC 3.1.3.5
   H2O + dIMP -> Phosphate + H+ + Deoxyinosine  (cytosol)

359. nucleoside-triphosphatase (dITP) (rxn09011), EC 3.6.1.15
   H2O + dITP -> Phosphate + H+ + dIDP  (cytosol)

360. nucleoside-triphosphatase (XTP) (rxn09012), EC 3.6.1.15
   H2O + XTP -> Phosphate + H+ + XDP  (cytosol)

361. Nucleoside triphosphate tripolyhydrolase (rxn09016), EC 3.1.5.1
   H2O + GTP -> H+ + Guanosine + Triphosphate  (cytosol)

362. polyphosphate kinase (rxn09176), EC 2.7.4.1
   ATP + Phosphate + H+ <-> ADP + PPi  (cytosol)

363. L-sorbitol dehydrogenase (L-sorbose-producing) (rxn09395), EC 1.1.1.14
   NADH + H+ + L-Sorbose -> NAD + D-Gulitol  (cytosol)

364. 1,4-alpha-glucan branching enzyme (rxn09399), EC 2.4.1.18
   Amylose <-> Glycogen  (cytosol)

365. cpd00155 phosphorylase (rxn05740), EC 2.4.1.1
   Phosphate + H+ + Glycogen <-> Glucose-1-phosphate + glycogen(n-1)  (cytosol)

366. glycogen phosphorylase (rxn10363), EC 2.4.1.1
   Phosphate + H+ + branching glycogen <-> Glucose-1-phosphate + glycogen(n-1)branch  (cytosol)

367. glycogen synthase (ADPGlc) (rxn08615), EC 2.4.1.21
   ADPglucose + glycogen(n-1) <-> ADP + Glycogen  (cytosol)

368. 1,4-alpha-glucan branching enzyme (glycogen -> bglycogen) (rxn08605), EC 2.4.1.18
   Glycogen <-> branching glycogen  (cytosol)

369. glycogen synthase (UDPGlc) (rxn09398), EC 2.4.1.11
   UDP-glucose + glycogen(n-1) <-> UDP + Glycogen  (cytosol)

370. methyisocitrate lyase, mitochondrial (rxn09402), EC 4.1.3.30
   2-Methylcitrate -> Pyruvate + Succinate  (cytosol)

371. glutamate-5-semialdehyde dehydrogenase (rxn09412), EC 1.2.1.41
   NADH + L-Glutamyl 5-phosphate <-> NAD + Phosphate + L-Glutamate5-semialdehyde  (cytosol)

372. fatty-acid--CoA ligase (n-C26:0), peroxisomal (rxn09445), EC 6.2.1.3
   ATP + CoA + H+ + hexacosanoate -> PPi + AMP + Hexacosanoyl-CoA  (cytosol)

373. fatty-acid--CoA ligase (n-C24:0), peroxisomal (rxn09446), EC 6.2.1.3
   ATP + CoA + H+ + tetracosanoate -> PPi + AMP + Lignoceroyl-CoA  (cytosol)

374. fatty-acid--CoA ligase (octadecynoate) (rxn09447), EC 6.2.1.3
   ATP + CoA + H+ + octadecynoate -> PPi + AMP + Octadecynoyl-CoA  (cytosol)

375. 3-hydroxyacyl-CoA dehydratase (3-hydroxyhexacosyl-CoA), peroxisomal (rxn09473), EC 4.2.1.17
   H2O + trans-Hexacos-2-enoyl-CoA <-> (S)-3-Hydroxyhexacosyl-CoA  (cytosol)

376. nucleoside-triphosphatase (dGTP) (rxn09516), EC 3.6.1.15
   H2O + dGTP -> Phosphate + H+ + dGDP  (cytosol)

377. mevalonate kinase (gtp) (rxn09615), EC 2.7.1.36
   GTP + Mevalonic acid -> GDP + 5-phosphomevalonate  (cytosol)

378. dihydroxy-acid dehydratase (2,3-dihydroxy-3-methylpentanoate) (rxn09889), EC 4.2.1.9
   2,3-Dihydroxy-3-methylvalerate -> H2O + (R)-2-Oxo-3-methylpentanoate  (cytosol)

379. alpha-amylase (rxn09952), EC 3.2.1.1
   Starch <-> Dextrin  (cytosol)

380. alpha-N-arabinofuranosidase (rxn09988), EC 3.2.1.55
   2 H2O + Arabinan <-> 3 L-Arabinose  (cytosol)

381. Salicin 6-phosphate glucohydrolase (rxn09992), EC 3.2.1.86
   H2O + Salicin-6P -> D-glucose-6-phosphate + Saligenin  (cytosol)

382. xylan 1,4-beta-xylosidase (rxn09995), EC 3.2.1.37
   H2O + 1,4-beta-D-Xylan <-> Xylose  (cytosol)

383. fatty-acid--CoA ligase (Iso-C16:1) (rxn10019), EC 6.2.1.3
   ATP + CoA + Fatty acid (Iso-C16:1) -> PPi + AMP + Iso-C16:1 CoA  (cytosol)

384. fatty-acid--CoA ligase (anteiso-C17:1) (rxn10020), EC 6.2.1.3
   ATP + CoA + Fatty acid (Anteiso-C17:1) -> PPi + AMP + Anteiso-C17:1 CoA  (cytosol)

385. fatty-acid--CoA ligase (Iso-C17:1) (rxn10021), EC 6.2.1.3
   ATP + CoA + Fatty acid (Iso-C17:1) -> PPi + AMP + Iso-C17:1 CoA  (cytosol)

386. dCMP deaminase (CMP) (rxn10054), EC 3.5.4.12
   H2O + CMP + H+ -> NH3 + UMP  (cytosol)

387. UDPMurAc(oyl-L-Ala-D-gamma-Glu-L-Lys-D-Ala-D-Ala):undecaprenyl- (rxn03902), EC 2.7.8.13
   Undecaprenylphosphate + UDP-N-acetylmuramoyl-L-alanyl-D-glutamyl-L-lysyl-D-alanyl-D-alanine <-> UMP + N-acetylmuramoyl-L-alanyl-D-glutamyl-L-lysyl-D-alanyl-D-alanine-diphosphoundecaprenol  (cytosol)

388. UDP-N-acetylglucosamine-N-acetylmuramyl-(pentapeptide)pyrophosphoryl-undecaprenol N-acetylglucosamine transferase (rxn03405), EC 2.4.1.227
   UDP-N-acetylglucosamine + N-acetylmuramoyl-L-alanyl-D-glutamyl-L-lysyl-D-alanyl-D-alanine-diphosphoundecaprenol <-> UDP + Undecaprenyl-diphospho-N-acetylmuramoyl-(N-acetylglucosamine)-L-alanyl-D-glutamyl-L-lysyl-D-alanyl-D-alanine  (cytosol)

389. Undecaprenyl-diphospho-N-acetylmuramoyl-(N-acetylglucosamine)- (rxn03406), EC 6.3.1.2
   ATP + NH3 + Undecaprenyl-diphospho-N-acetylmuramoyl-(N-acetylglucosamine)-L-alanyl-D-glutamyl-L-lysyl-D-alanyl-D-alanine -> ADP + Phosphate + H+ + Undecaprenyl-diphospho-N-acetylmuramoyl-(N-acetylglucosamine)-L-alanyl-D-glutaminyl-L-lysyl-D-alanyl-D-alanine  (cytosol)

390. NAD kinase (GTP) (rxn10056), EC 2.7.1.23
   NAD + GTP -> NADP + GDP  (cytosol)

391. NAD kinase (dGTP) (rxn10058), EC 2.7.1.23
   NAD + dGTP -> NADP + dGDP  (cytosol)

392. NAD kinase (dTTP) (rxn10060), EC 2.7.1.23
   NAD + TTP -> NADP + dTDP  (cytosol)

393. CDP-glycerol:poly(glycerophosphate) glycerophosphotransferase (rxn10192), EC 2.7.8.12
   45 CDPglycerol + N-Acetyl-beta-D-mannosaminyl-1,4-N-acetyl-D- glucosaminyldiphosphoundecaprenol -> 45 CMP + Prenol-45n teichoic acid  (cytosol)

394. Poly(glycerol-phosphate) alpha-glucosyltransferase (rxn10193), EC 2.4.1.52
   45 UDP-glucose + Prenol-45n teichoic acid -> 45 UDP + Prenol-45n teichoic acid-glucose substituted  (cytosol)

395. Teichoic acid (unsubstituted) export (rxn10194), EC 3.6.3.40
   Prenol-45n teichoic acid + Peptidoglycan polymer (n-1 subunits) -> Undecaprenylphosphate + glycerol teichoic acid (n=45), linked, unsubstituted  (cytosol)

396. Teichoic acid (D-alanine substituted) export (rxn10196), EC 3.6.3.40
   Prenol-45n teichoic acid-alanine substituted + Peptidoglycan polymer (n-1 subunits) -> Undecaprenylphosphate + glycerol teichoic acid (n=45), linked, D-ala substituted  (cytosol)

397. isoheptadecanoyl-Diacylglycerol kinase (rxn10253), EC 2.7.1.107
   ATP + 1,2-Diisoheptadecanoyl-sn-glycerol -> ADP + 1,2-diisoheptadecanoyl-sn-glycerol 3-phosphate  (cytosol)

398. anteisoheptadecanoyl-Diacylglycerol kinase (rxn10254), EC 2.7.1.107
   ATP + 1,2-Dianteisoheptadecanoyl-sn-glycerol -> ADP + 1,2-dianteisoheptadecanoyl-sn-glycerol 3-phosphate  (cytosol)

399. isotetradecanoyl-Diacylglycerol kinase (rxn10255), EC 2.7.1.107
   ATP + 1,2-Diisotetradecanoyl-sn-glycerol -> ADP + 1,2-diisotetradecanoyl-sn-glycerol 3-phosphate  (cytosol)

400. isopentadecanoyl-Diacylglycerol kinase (rxn10256), EC 2.7.1.107
   ATP + 1,2-Diisopentadecanoyl-sn-glycerol -> ADP + 1,2-diisopentadecanoyl-sn-glycerol 3-phosphate  (cytosol)

401. anteisopentadecanoyl-Diacylglycerol kinase (rxn10257), EC 2.7.1.107
   ATP + 1,2-Dianteisopentadecanoyl-sn-glycerol -> ADP + 1,2-dianteisopentadecanoyl-sn-glycerol 3-phosphate  (cytosol)

402. isohexadecanoyl-Diacylglycerol kinase (rxn10258), EC 2.7.1.107
   ATP + 1,2-Diisohexadecanoyl-sn-glycerol -> ADP + 1,2-diisohexadecanoyl-sn-glycerol 3-phosphate  (cytosol)

403. palmitoyl-lipoteichoic acid synthesis (n=24), linked, unsubstituted (rxn10289), EC 2.7.8.12
   24 CDPglycerol + Diglucosyl-1,2 dipalmitoylglycerol -> 24 CMP + Palmitoyllipoteichoic acid (n=24), linked, unsubstituted  (cytosol)

404. palmitoyl-lipoteichoic acid synthesis (n=24), linked, glucose substituted (rxn10298), EC 2.4.1.52
   24 UDP-glucose + Palmitoyllipoteichoic acid (n=24), linked, unsubstituted -> 24 UDP + Palmitoyllipoteichoic acid (n=24), linked, glucose substituted  (cytosol)

405. myristoyl-lipoteichoic acid synthesis (n=24), linked, unsubstituted (rxn10290), EC 2.7.8.12
   24 CDPglycerol + Diglucosyl-1,2 dimyristoylglycerol -> 24 CMP + Myristoyllipoteichoic acid (n=24), linked, unsubstituted  (cytosol)

406. myristoyl-lipoteichoic acid synthesis (n=24), linked, glucose substituted (rxn10299), EC 2.4.1.52
   24 UDP-glucose + Myristoyllipoteichoic acid (n=24), linked, unsubstituted -> 24 UDP + Myristoyllipoteichoic acid (n=24), linked, glucose substituted  (cytosol)

407. stearoyl-lipoteichoic acid synthesis (n=24), linked, unsubstituted (rxn10291), EC 2.7.8.12
   24 CDPglycerol + Diglucosyl-1,2 distearoylglycerol -> 24 CMP + Stearoyllipoteichoic acid (n=24), linked, unsubstituted  (cytosol)

408. stearoyl-lipoteichoic acid synthesis (n=24), linked, glucose substituted (rxn10300), EC 2.4.1.52
   24 UDP-glucose + Stearoyllipoteichoic acid (n=24), linked, unsubstituted -> 24 UDP + Stearoyllipoteichoic acid (n=24), linked, glucose substituted  (cytosol)

409. isoheptadecanoyl-lipoteichoic acid synthesis (n=24), linked, unsubstituted (rxn10292), EC 2.7.8.12
   24 CDPglycerol + Diglucosyl-1,2 diisoheptadecanoylglycerol -> 24 CMP + Isoheptadecanoyllipoteichoic acid (n=24), linked, unsubstituted  (cytosol)

410. isoheptadecanoyl-lipoteichoic acid synthesis (n=24), linked, glucose substituted (rxn10301), EC 2.4.1.52
   24 UDP-glucose + Isoheptadecanoyllipoteichoic acid (n=24), linked, unsubstituted -> 24 UDP + Isoheptadecanoyllipoteichoic acid (n=24), linked, glucose substituted  (cytosol)

411. anteisoheptadecanoyl-lipoteichoic acid synthesis (n=24), linked, unsubstituted (rxn10293), EC 2.7.8.12
   24 CDPglycerol + Diglucosyl-1,2 dianteisoheptadecanoylglycerol -> 24 CMP + Anteisoheptadecanoyllipoteichoic acid (n=24), linked, unsubstituted  (cytosol)

412. anteisoheptadecanoyl-lipoteichoic acid synthesis (n=24), linked, glucose substituted (rxn10302), EC 2.4.1.52
   24 UDP-glucose + Anteisoheptadecanoyllipoteichoic acid (n=24), linked, unsubstituted -> 24 UDP + Anteisoheptadecanoyllipoteichoic acid (n=24), linked, glucose substituted  (cytosol)

413. isotetradecanoyl-lipoteichoic acid synthesis (n=24), linked, unsubstituted (rxn10294), EC 2.7.8.12
   24 CDPglycerol + Diglucosyl-1,2 diisotetradecanoylglycerol -> 24 CMP + Isotetradecanoyllipoteichoic acid (n=24), linked, unsubstituted  (cytosol)

414. isotetradecanoyl-lipoteichoic acid synthesis (n=24), linked, glucose substituted (rxn10303), EC 2.4.1.52
   24 UDP-glucose + Isotetradecanoyllipoteichoic acid (n=24), linked, unsubstituted -> 24 UDP + Isotetradecanoyllipoteichoic acid (n=24), linked, glucose substituted  (cytosol)

415. isopentadecanoyl-lipoteichoic acid synthesis (n=24), linked, unsubstituted (rxn10295), EC 2.7.8.12
   24 CDPglycerol + Diglucosyl-1,2 diisopentadecanoylglycerol -> 24 CMP + Isopentadecanoyllipoteichoic acid (n=24), linked, unsubstituted  (cytosol)

416. isopentadecanoyl-lipoteichoic acid synthesis (n=24), linked, glucose substituted (rxn10304), EC 2.4.1.52
   24 UDP-glucose + Isopentadecanoyllipoteichoic acid (n=24), linked, unsubstituted -> 24 UDP + Isopentadecanoyllipoteichoic acid (n=24), linked, glucose substituted  (cytosol)

417. anteisopentadecanoyl-lipoteichoic acid synthesis (n=24), linked, unsubstituted (rxn10296), EC 2.7.8.12
   24 CDPglycerol + Diglucosyl-1,2 dianteisopentadecanoylglycerol -> 24 CMP + Anteisopentadecanoyllipoteichoic acid (n=24), linked, unsubstituted  (cytosol)

418. anteisopentadecanoyl-lipoteichoic acid synthesis (n=24), linked, glucose substituted (rxn10305), EC 2.4.1.52
   24 UDP-glucose + Anteisopentadecanoyllipoteichoic acid (n=24), linked, unsubstituted -> 24 UDP + Anteisopentadecanoyllipoteichoic acid (n=24), linked, glucose substituted  (cytosol)

419. isohexadecanoyl-lipoteichoic acid synthesis (n=24), linked, unsubstituted (rxn10297), EC 2.7.8.12
   24 CDPglycerol + Diglucosyl-1,2 diisohexadecanoylglycerol -> 24 CMP + Isohexadecanoyllipoteichoic acid (n=24), linked, unsubstituted  (cytosol)

420. isohexadecanoyl-lipoteichoic acid synthesis (n=24), linked, glucose substituted (rxn10306), EC 2.4.1.52
   24 UDP-glucose + Isohexadecanoyllipoteichoic acid (n=24), linked, unsubstituted -> 24 UDP + Isohexadecanoyllipoteichoic acid (n=24), linked, glucose substituted  (cytosol)

421. fatty-acid--CoA ligase (Iso-C14:0) (rxn10404), EC 6.2.1.3
   ATP + CoA + H+ + fa1 -> PPi + AMP + Iso-C14:0 CoA  (cytosol)

422. fatty-acid--CoA ligase (anteiso-C15:0) (rxn10405), EC 6.2.1.3
   ATP + CoA + H+ + fa4 -> PPi + AMP + Anteiso-C15:0 CoA  (cytosol)

423. fatty-acid--CoA ligase (Iso-C15:0) (rxn10406), EC 6.2.1.3
   ATP + CoA + H+ + fa3 -> PPi + AMP + Iso-C15:0 CoA  (cytosol)

424. fatty-acid--CoA ligase (Iso-C16:0) (rxn10407), EC 6.2.1.3
   ATP + CoA + H+ + fa6 -> PPi + AMP + Iso-C16:0 CoA  (cytosol)

425. fatty-acid--CoA ligase (anteiso-C17:0) (rxn10408), EC 6.2.1.3
   ATP + CoA + H+ + fa12 -> PPi + AMP + Anteiso-C17:0 CoA  (cytosol)

426. fatty-acid--CoA ligase (Iso-C17:0) (rxn10409), EC 6.2.1.3
   ATP + CoA + H+ + fa11 -> PPi + AMP + Iso-C17:0 CoA  (cytosol)

427. Ferrochelatase (rxn10790)
   Protoporphyrin + Iron(II) mycobactin T <-> Heme + 2 H+ + mycobactin T  (cytosol)

428. ferrochelatase (rxn12218)
   Fe2+ + Protoporphyrin <-> Heme + 2 H+  (cytosol)

429. Mycobactin Fe transfer (rxn10798)
   Iron(II) mycobactin T <-> Fe2+ + mycobactin T  (cytosol)

430. 3-dehydroquinate dehydratase (rxn11213)
   5-Dehydroquinate -> H2O + 5-Dehydroshikimate  (cytosol)

431. Shikimate:NADP+ 5-oxidoreductase (rxn01741), EC 1.1.1.25
   NADPH + H+ + 5-Dehydroshikimate -> NADP + Shikimate  (cytosol)

432. S-Adenosyl-L-methionine:tRNA (uracil-5-)-methyltransferase (rxn11547), EC 2.1.1.35
   S-Adenosyl-L-methionine + tRNA uridine -> S-Adenosyl-homocysteine + H+ + tRNA containing thymine  (cytosol)

433. S-Adenosyl-L-methionine:tRNA (guanine-N1-)-methyltransferase (rxn11548), EC 2.1.1.31
   S-Adenosyl-L-methionine + tRNA guanine -> S-Adenosyl-homocysteine + H+ + tRNA containing N1-methylguanine  (cytosol)

434. S-Adenosyl-L-methionine:tRNA (guanine-N7-)-methyltransferase (rxn11550), EC 2.1.1.33
   S-Adenosyl-L-methionine + tRNA guanine -> S-Adenosyl-homocysteine + tRNA containing N7-methylguanine  (cytosol)

435. rxn11599, EC 3.5.2.6
   H2O + Penicillin G -> H+ + Benzylpenicilloic acid  (cytosol)

436. 4-(phosphonooxy)threonine:NAD oxidoreductase (rxn11663), EC 1.1.1.262
   NAD + 4-(Phosphonooxy)-threonine <-> NADH + CO2 + 3-Amino-2-oxopropyl phosphate  (cytosol)

437. S-Adenosyl-L-methionine:tRNA (uracil-5-)-methyltransferase (rxn11951), EC 2.1.1.35
   S-Adenosyl-L-methionine + tRNA UpsiC -> S-Adenosyl-homocysteine + H+ + tRNA TpsiC  (cytosol)

438. adenine phosphoribosyltransferase (rxn12778), EC 2.4.2.7
   PPi + AICAR <-> PRPP + C04051  (cytosol)

439. 3-Hydroxybutyryl-CoA-hydratase (rxn13420)
   H2O + Crotonyl-CoA <-> 3-Hydroxybutyryl-CoA  (cytosol)

440. 3-Hydroxybutyryl-CoA-reductase (rxn13421)
   NAD + 3-Hydroxybutyryl-CoA <-> NADH + H+ + Acetoacetyl-CoA  (cytosol)

441. ferredoxin-NADP reductase (rxn13705), EC 1.18.1.2
   NADP + H+ + ferrodoxin (reduced form 4:2) <-> NADPH + ferrodoxin (oxidized form 4:2)  (cytosol)

442. proline oxidase (rxn13741), EC 1.5.1.2
   L-Proline + Ubiquinone-8 -> H+ + 1-Pyrroline-5-carboxylate + Ubiquinol-8  (cytosol)

443. Spermidine dehydrogenase (rxn13906)
   4-Aminobutanal + 1,3-Propanediamine + FADH2 -> H2O + FAD + Spermidine  (cytosol)

444. Peptidoglycan subunit synthesis (rxn13936)
   2 Undecaprenyl-diphospho-N-acetylmuramoyl--N-acetylglucosamine-L-ala-D-glu-meso-2-6-diaminopimeloyl-D-ala-D-ala -> 2 H+ + 2 Bactoprenyl diphosphate + two linked disacharide pentapeptide murein units (uncrosslinked, middle of chain)  (cytosol)

445. [enzyme]-S-sulfanylcysteine:tRNA-uridine sulfurtransferase(ATP-hydrolysing) (rxn14132), EC 2.8.1.4
   ATP + tRNA uridine + C15812 <-> PPi + AMP + C15811 + tRNA containing s2U  (cytosol)

446. 3,4-dihydroxy-L-phenylalanine:oxygen 4,5-oxidoreductase(decyclizing) (rxn14235), EC 1.13.11.-
   O2 + L-Dopa -> 4,5-seco-Dopa  (cytosol)

447. ATP:[protein]-L-tyrosine O-phosphotransferase (receptor-type) (rxn06181), EC 2.7.10.1, 2.7.10.2, 2.7.12.1, 2.7.12.2
   ATP + Protein tyrosine -> ADP + Protein tyrosine phosphate  (cytosol)

448. Protein-tyrosine-phosphate phosphohydrolase (rxn06182), EC 3.1.3.48
   H2O + Protein tyrosine phosphate -> Phosphate + H+ + Protein tyrosine  (cytosol)

449. Alditol:NAD+ 1-oxidoreductase (rxn06252), EC 1.1.1.21
   NADH + H+ + Aldose -> NAD + Alditol  (cytosol)

450. Alditol:NADP+ 1-oxidoreductase (rxn06253), EC 1.1.1.21
   NADP + Alditol <-> NADPH + H+ + Aldose  (cytosol)

451. indolepyruvate ferredoxin oxidoreductase (hydroxyphenylpyvurate) (rxn10563)
   CoA + p-hydroxyphenylpyruvate + 2 ferredoxin (oxidized) 2[4Fe-4S] <-> CO2 + H+ + 4-Hydroxyphenylacetyl-CoA + 2 ferredoxin (reduced) 2[4Fe-4S]  (cytosol)

452. Ech Hydrogenase (rxn13768)
   ferredoxin (reduced) 2[4Fe-4S] <-> ferredoxin (oxidized) 2[4Fe-4S]  (cytosol)